iML1515_NMN_calvin_anaerobic (SystemsBioinformatics/CatProductsAnalysis): Threonine and Lysine Metabolism
Organism: Escherichia coli str. K-12 substr. MG1655
20 reactions and 26 genes.
The model file names no subsystems; reactions are grouped by the subsystem or pathway that their identifiers have in BiGG, VMH, KEGG or MetaCyc, so a group may be only a fragment of its pathway.

reaction | equation | compartment | EC | gene rule | PMID
SDPDS: Succinyl-diaminopimelate desuccinylase | H2O + N-Succinyl-LL-2,6-diaminoheptanedioate → LL-2,6-Diaminoheptanedioate + Succinate | cytosol | 3.5.1.18 | dapE | -
DAPE: Diaminopimelate epimerase | LL-2,6-Diaminoheptanedioate ⇌ Meso-2,6-Diaminoheptanedioate | cytosol | 5.1.1.7 | dapF | -
DAPDC: Diaminopimelate decarboxylase | Meso-2,6-Diaminoheptanedioate + H+ → CO2 + L-Lysine | cytosol | 4.1.1.20 | lysA | -
LYSAM: Lysine 2,3-aminomutase | L-Lysine ⇌ (3S)-3,6-Diaminohexanoate | cytosol | 5.4.3.2 | epmB | -
LYSDC: Lysine decarboxylase | H+ + L-Lysine → 1,5-Diaminopentane + CO2 | cytosol | 4.1.1.18 | ldcC or cadA | -
HSK: Homoserine kinase | ATP + L-Homoserine → ADP + H+ + O-Phospho-L-homoserine | cytosol | 2.7.1.39 | thrB | -
THRS: Threonine synthase | H2O + O-Phospho-L-homoserine → Phosphate + L-Threonine | cytosol | 4.2.3.1 | thrC | -
THRA: Threonine aldolase | L-Threonine → Acetaldehyde + Glycine | cytosol | 4.1.2.5, 4.1.2.48 | glyA or ltaE | -
SDPTA: Succinyldiaminopimelate transaminase | 2-Oxoglutarate + N-Succinyl-LL-2,6-diaminoheptanedioate ⇌ L-Glutamate + N-Succinyl-2-L-amino-6-oxoheptanedioate | cytosol | 2.6.1.17 | argD or puuE or astC or gabT or serC | -
ASPK: Aspartate kinase | L-Aspartate + ATP ⇌ 4-Phospho-L-aspartate + ADP | cytosol | 2.7.2.4 | thrA or metL or lysC | -
ASAD: Aspartate-semialdehyde dehydrogenase | L-Aspartate 4-semialdehyde + NADP+ + Phosphate ⇌ 4-Phospho-L-aspartate + H+ + NADPH | cytosol | 1.2.1.11 | asd | -
HSDy: Homoserine dehydrogenase (NADPH) | L-Homoserine + NADP+ ⇌ L-Aspartate 4-semialdehyde + H+ + NADPH | cytosol | 1.1.1.3 | metL or thrA | -
DHDPS: Dihydrodipicolinate synthase | L-Aspartate 4-semialdehyde + Pyruvate → 2,3-Dihydrodipicolinate + 2 H2O + H+ | cytosol | - | dapA | -
DHDPRy: Dihydrodipicolinate reductase (NADPH) | 2,3-Dihydrodipicolinate + H+ + NADPH → NADP+ + 2,3,4,5-Tetrahydrodipicolinate | cytosol | 1.3.1.26 | dapB | -
THDPS: Tetrahydrodipicolinate succinylase | H2O + Succinyl-CoA + 2,3,4,5-Tetrahydrodipicolinate → CoA + N-Succinyl-2-L-amino-6-oxoheptanedioate | cytosol | 2.3.1.117 | dapD | -
PTHRpp: Phospho-L-threonine phosphatase (periplasmic) | H2O + L-Threonine O-3-phosphate → Phosphate + L-Threonine | periplasm | 3.1.3 | aphA or phoA | -
THRA2: L-allo-Threonine Aldolase | L-Allo-threonine → Acetaldehyde + Glycine | cytosol | - | glyA or ltaE | -
ATHRDHr: L-allo-threonine dehydrogenase | L-Allo-threonine + NADP+ ⇌ L-2-Amino-3-oxobutanoate + H+ + NADPH | cytosol | 1.1.1.381 | ydfG | -
AOBUTDs: L-2-amino-3-oxobutanoate decarboxylation (spontaneous) | L-2-Amino-3-oxobutanoate + H+ → Aminoacetone + CO2 | cytosol | 1.1.1.381 | none (spontaneous) | -
APPLDHr: Aminopropanol dehydrogenase reversible | Aminoacetone + H+ + NADH ⇌ 1-Aminopropan-2-ol + NAD+ | cytosol | 2.3.1.37, 1.1.1.75 | gldA | -